One subsystem of NparisiiERTm3 (maureencarey/paradigm), a genome-scale metabolic model of an organism or community that the file does not name: 4 reactions and 3 genes.
The model file names no subsystems; reactions are grouped by the subsystem or pathway that their identifiers have in BiGG, VMH, KEGG or MetaCyc, so a group may be only a fragment of its pathway.

1. GRTT2
   3-hydroxy-geranyl diphsophate + Isopentenyl diphosphate -> 3-hydroxy-farnesyl diphosphate + Diphosphate  (cytosol)
   Genes: NEQG_01474-t26_1-p1
   MetaNetX MNXR100430

2. FRTT2
   3-hydroxy-farnesyl diphosphate + Isopentenyl diphosphate -> 3-hydroxy-geranylgeranyl diphosphate + Diphosphate  (cytosol)
   Genes: NEQG_01474-t26_1-p1
   MetaNetX MNXR99651

3. AGAIAGT
   2,3-O-phytanyl-sn-glycero-1-phospho-myo-inositol + UDP-N-acetyl-D-glucosamine -> N-Acetyl-D-glucosaminyl archaetidylinositol + H+ + UDP  (cytosol)
   Genes: NEQG_00242-t26_1-p1
   MetaNetX MNXR95524

4. CDP-Diacylglycerol synthetase (Saureus)
   CTP + H+ + 0.02 Phosphatidate (Saureus) -> 0.02 CDPdiacylglycerol (Saureus) + Diphosphate  (cytosol)
   Genes: NEQG_02396-t26_1-p1
   MetaNetX MNXR97170

Genes: NEQG_01474-t26_1-p1, NEQG_00242-t26_1-p1, NEQG_02396-t26_1-p1

Subsystem: Lipid & Cell Wall Metabolism